One subsystem of 182082.4 (emmamglass/ProbioticsAndWomensHealth), a genome-scale metabolic model of Chlamydia pneumoniae TW-183: 3 reactions and 3 genes.
The model file names no subsystems; reactions are grouped by the subsystem or pathway that their identifiers have in BiGG, VMH, KEGG or MetaCyc, so a group may be only a fragment of its pathway.
Identifiers like cpn:CPn0208 are KEGG genes, often of other species, which seem to stand in for this genome's matching genes.

- ATP + D-fructose-6-phosphate <=> D-fructose-1,6-bisphosphate + ADP + H+ in the cytosol. Phosphofructokinase (EC 2.7.1.11), encoded by cpn:CPn0208.
- Glyceraldehyde3-phosphate + Glycerone-phosphate <=> D-fructose-1,6-bisphosphate in the cytosol. Fructose-Bisphosphate Aldolase, Putative (EC 4.1.2.13), encoded by cpn:CPn0281.
- H4MPT + L-Serine <=> 5,10-Methylenetetrahydromethanopterin + H2O + Glycine in the cytosol. 5,10-methylenetetrahydromethanopterin:glycine hydroxymethyltransferase (EC 2.1.2.-, 2.1.2.1), encoded by cpn:CPn0521.

Subsystem: Methane metabolism